Sulfur metabolism in Corynebacterium ureicelerivorans
Subsystem of 401472.3 (emmamglass/ProbioticsAndWomensHealth), a genome-scale metabolic model of Corynebacterium ureicelerivorans. It holds 6 reactions and 8 genes.
The model file names no subsystems; reactions are grouped by the subsystem or pathway that their identifiers have in BiGG, VMH, KEGG or MetaCyc, so a group may be only a fragment of its pathway.
Identifiers like pam:PANA_1376 are KEGG genes, often of other species, which seem to stand in for this genome's matching genes.

1. alkanesulfonate, reduced-FMN:oxygen oxidoreductase (rxn07204_c), EC 1.14.14.5
   Alkanesulfonate + O2 + FMNH2 <-> Sulfite + RCHO + H2O + FMN  (cytosol)
   Genes: pam:PANA_1376

2. Sulfite Reductase (Ferredoxin) (rxn32796_c), EC 1.8.7.1
   6 Reducedferredoxin + 6 H+ + Sulfite <-> H2S + 6 Oxidizedferredoxin + 3 H2O  (cytosol)
   Genes: cuv:CUREI_10195

3. thiosulfate:cyanide sulfurtranserase (rxn01416_c), EC 2.8.1.1
   HCN + H2S2O3 <-> Thiocyanate + H+ + Sulfite  (cytosol)
   Genes: cuv:CUREI_10070 or bri:FDF13_08965 or cuv:CUREI_02250

4. Phosphoadenylyl-Sulfate Reductase (Thioredoxin) (rxn33736_c), EC 1.8.4.8
   3-phosphoadenylylsulfate + trdrd <-> Adenosine 3-5-bisphosphate + H+ + Sulfite + trdox  (cytosol)
   Genes: cuv:CUREI_10190

5. 3'-Phospho-5'-Adenylyl Sulfate 3'-Phosphohydrolase (rxn33222_c), EC 3.1.3.7
   H2O + 3-phosphoadenylylsulfate -> Phosphate + APS  (cytosol)
   Genes: cuv:CUREI_03600 or cuv:CUREI_07340

6. L-Homocysteine Hydrogen-Sulfide-Lyase (Deaminating; 2-Oxobutanoate-Forming) (rxn00949_c), EC 4.4.1.2
   H2O + Homocysteine -> NH3 + H+ + 2-Oxobutyrate + H2S  (cytosol)